One subsystem of Leptolyngbya_sp.O-77 (paromita98/RECONSTRUCTION-OF-GENOME-SCALE-METABOLIC-MODEL), a genome-scale metabolic model of an organism or community that the file does not name: 4 reactions and 2 genes.

1. 3-Sulfo-L-alanine carboxy-lyase (taurine-forming), EC 4.1.1.29
   H+ + L-Cysteate → CO2 + Taurine  (cytosol)
   Genes: NZ_AP017367_1_2358988_2357783

2. N,N-dimethylaniline,NADPH:oxygen oxidoreductase(N-oxide-forming), EC 1.14.13.8, 1.13.12.11
   H+ + O2 + NADPH + N,N-Dimethylaniline ⇌ H2O + NADP + N,N-Dimethylaniline N-oxide  (cytosol)
   Genes: NZ_AP017367_1_3408212_3409462

3. N,N,N-trimethylamine,NADPH:oxygen oxidoreductase (N-oxide-forming), EC 1.14.13.8, 1.13.12.11
   O2 + NADH + (CH3)3N → H2O + NAD + (CH3)3NO  (cytosol)
   Genes: NZ_AP017367_1_3408212_3409462

4. tamoxifen,NADPH:oxygen oxidoreductase (N-oxide-forming), EC 1.14.13.8, 1.13.12.11
   O2 + NADPH + Tamoxifen ⇌ H2O + NADP + Tamoxifen N-oxide  (cytosol)
   Genes: NZ_AP017367_1_3408212_3409462

Subsystem: taurine biosynthesis I